Pathway: Metabolic pathways - Parasaccharibacter sp. TMW 2.1888 (part 3 of 5)
KEGG pathway parz01100
Organism: Parasaccharibacter sp. TMW 2.1888 (Prokaryotes > Bacteria > Alphaproteobacteria > Parasaccharibacter)
Genes are placed on KEGG's reference pathway by orthology. The organism may not use every step.

KDO2-lipid A biosynthesis, Raetz pathway, LpxL-LpxM type (module M00060, partly present)
Step 3: UDP-3-O-(3-hydroxytetradecanoyl)-D-glucosamine <=> UDP-2,3-bis(3-hydroxytetradecanoyl)glucosamine. UDP-3-O-(3-hydroxytetradecanoyl)-D-glucosamine + (3R)-3-Hydroxytetradecanoyl-[acyl-carrier protein] <=> UDP-2,3-bis(3-hydroxytetradecanoyl)glucosamine + Acyl-carrier protein (R04550, EC 2.3.1.191). Catalysed by UDP-3-O-[3-hydroxymyristoyl] glucosamine N-acyltransferase: lpxD (DTQ13_07500).
Step 4: UDP-2,3-bis(3-hydroxytetradecanoyl)glucosamine <=> Lipid X. UDP-2,3-bis(3-hydroxytetradecanoyl)glucosamine + H2O <=> UMP + Lipid X (R04549, EC 3.6.1.54). Catalysed by UDP-2,3-diacylglucosamine hydrolase: DTQ13_07515.
Step 5: UDP-2,3-bis(3-hydroxytetradecanoyl)glucosamine + Lipid X <=> Lipid A disaccharide. UDP-2,3-bis(3-hydroxytetradecanoyl)glucosamine + Lipid X <=> UDP + Lipid A disaccharide (R04606, EC 2.4.1.182). Catalysed by lipid-A-disaccharide synthase: lpxB (DTQ13_01530).
Step 6: Lipid A disaccharide <=> 2,3,2'3'-Tetrakis(3-hydroxytetradecanoyl)-D-glucosaminyl-1,6-beta-D-glucosamine 1,4'-bisphosphate. ATP + Lipid A disaccharide <=> ADP + 2,3,2'3'-Tetrakis(3-hydroxytetradecanoyl)-D-glucosaminyl-1,6-beta-D-glucosamine 1,4'-bisphosphate (R04657, EC 2.7.1.130). Catalysed by tetraacyldisaccharide 4'-kinase: lpxK (DTQ13_00350).
Step 7: 2,3,2'3'-Tetrakis(3-hydroxytetradecanoyl)-D-glucosaminyl-1,6-beta-D-glucosamine 1,4'-bisphosphate <=> 3-Deoxy-D-manno-octulosonyl-lipid IV(A). 2,3,2'3'-Tetrakis(3-hydroxytetradecanoyl)-D-glucosaminyl-1,6-beta-D-glucosamine 1,4'-bisphosphate + CMP-3-deoxy-D-manno-octulosonate <=> 3-Deoxy-D-manno-octulosonyl-lipid IV(A) + CMP (R04658, EC 2.4.99.12). Catalysed by 3-deoxy-D-manno-octulosonic-acid transferase: DTQ13_00345.
Step 8: 3-Deoxy-D-manno-octulosonyl-lipid IV(A) <=> KDO2-lipid IVA. 3-Deoxy-D-manno-octulosonyl-lipid IV(A) + CMP-3-deoxy-D-manno-octulosonate <=> KDO2-lipid IVA + CMP (R05074, EC 2.4.99.13). Catalysed by 3-deoxy-D-manno-octulosonic-acid transferase: DTQ13_00345.
Step 9: KDO2-lipid IVA <=> Lauroyl-KDO2-lipid IV(A). Dodecanoyl-[acyl-carrier protein] + KDO2-lipid IVA <=> Lauroyl-KDO2-lipid IV(A) + Acyl-carrier protein (R05146, EC 2.3.1.241). Catalysed by Kdo2-lipid IVA lauroyltransferase/acyltransferase: DTQ13_00355.
Step 10: Lauroyl-KDO2-lipid IV(A) <=> KDO2-lipid A. Reaction R05075. No gene is listed for this step.

Heme biosynthesis, plants and bacteria, glutamate => heme (module M00121, partly present)
Step 1: L-Glutamate <=> L-Glutamyl-tRNA(Glu). tRNA(Glu) + L-Glutamate + ATP <=> L-Glutamyl-tRNA(Glu) + Diphosphate + AMP (R05578, EC 6.1.1.17). Catalysed by glutamyl-tRNA synthetase: DTQ13_06320, DTQ13_07280.
Step 2: L-Glutamyl-tRNA(Glu) <=> (S)-4-Amino-5-oxopentanoate. Reaction R04109. No gene is listed for this step.
Step 3: (S)-4-Amino-5-oxopentanoate <=> 5-Aminolevulinate. Reaction R02272. No gene is listed for this step.
Step 4: 5-Aminolevulinate <=> Porphobilinogen. 2 5-Aminolevulinate <=> Porphobilinogen + 2 H2O (R00036, EC 4.2.1.24). Catalysed by porphobilinogen synthase: DTQ13_08415.
Step 5: Porphobilinogen <=> Hydroxymethylbilane. 4 Porphobilinogen + H2O <=> Hydroxymethylbilane + 4 Ammonia (R00084, EC 2.5.1.61). Catalysed by hydroxymethylbilane synthase: DTQ13_07790.
Step 6: Hydroxymethylbilane <=> Uroporphyrinogen III. Hydroxymethylbilane <=> Uroporphyrinogen III + H2O (R03165, EC 4.2.1.75). Catalysed by uroporphyrinogen-III synthase: DTQ13_07795.
Step 7: Uroporphyrinogen III <=> Coproporphyrinogen III. Uroporphyrinogen III <=> Coproporphyrinogen III + 4 CO2 (R03197, EC 4.1.1.37). Catalysed by uroporphyrinogen decarboxylase: DTQ13_04155.
Step 8: Coproporphyrinogen III <=> Protoporphyrinogen IX. Coproporphyrinogen III + Oxygen <=> Protoporphyrinogen IX + 2 CO2 + 2 H2O (R03220, EC 1.3.3.3). Catalysed by coproporphyrinogen III oxidase: DTQ13_07845. Alternatively: Coproporphyrinogen III + 2 S-Adenosyl-L-methionine <=> Protoporphyrinogen IX + 2 CO2 + 2 L-Methionine + 2 5'-Deoxyadenosine (R06895, EC 1.3.98.3). Catalysed by oxygen-independent coproporphyrinogen III oxidase: hemN (DTQ13_08205).
Step 9: Protoporphyrinogen IX <=> Protoporphyrin. Protoporphyrinogen IX + 3 Acceptor <=> Protoporphyrin + 3 Reduced acceptor (R12605, EC 1.3.99.-). Catalysed by protoporphyrinogen IX oxidase: hemJ (DTQ13_04145).
Step 10: Protoporphyrin <=> Heme. Protoporphyrin + Fe2+ <=> Heme + 2 H+ (R00310, EC 4.98.1.1). Catalysed by protoporphyrin/coproporphyrin ferrochelatase: DTQ13_05590.

Riboflavin biosynthesis, plants and bacteria, GTP => riboflavin/FMN/FAD (module M00125, partly present)
Step 1: GTP <=> 2,5-Diamino-6-(5-phospho-D-ribosylamino)pyrimidin-4(3H)-one. GTP + 4 H2O <=> Formate + 2,5-Diamino-6-(5-phospho-D-ribosylamino)pyrimidin-4(3H)-one + 2 Orthophosphate (R00425, EC 3.5.4.25). Catalysed by 3,4-dihydroxy 2-butanone 4-phosphate synthase / GTP cyclohydrolase II: DTQ13_03945.
Step 2: 2,5-Diamino-6-(5-phospho-D-ribosylamino)pyrimidin-4(3H)-one <=> 5-Amino-6-(5'-phosphoribosylamino)uracil. 2,5-Diamino-6-(5-phospho-D-ribosylamino)pyrimidin-4(3H)-one + H2O <=> 5-Amino-6-(5'-phosphoribosylamino)uracil + Ammonia (R03459, EC 3.5.4.26). Catalysed by diaminohydroxyphosphoribosylaminopyrimidine deaminase / 5-amino-6-(5-phosphoribosylamino)uracil reductase: ribD (DTQ13_03955).
Step 3: 5-Amino-6-(5'-phosphoribosylamino)uracil <=> 5-Amino-6-(5'-phospho-D-ribitylamino)uracil. 5-Amino-6-(5'-phospho-D-ribitylamino)uracil + NADP+ <=> 5-Amino-6-(5'-phosphoribosylamino)uracil + NADPH + H+ (R03458, EC 1.1.1.193). Catalysed by diaminohydroxyphosphoribosylaminopyrimidine deaminase / 5-amino-6-(5-phosphoribosylamino)uracil reductase: ribD.
Step 4: 5-Amino-6-(5'-phospho-D-ribitylamino)uracil <=> 5-Amino-6-(1-D-ribitylamino)uracil. Reaction R07280. No gene is listed for this step.
Step 5: New starting compound: D-Ribulose 5-phosphate <=> L-3,4-Dihydroxybutan-2-one 4-phosphate. D-Ribulose 5-phosphate <=> L-3,4-Dihydroxybutan-2-one 4-phosphate + Formate (R07281, EC 4.1.99.12). Catalysed by 3,4-dihydroxy 2-butanone 4-phosphate synthase / GTP cyclohydrolase II: DTQ13_03945.
Step 6: 5-Amino-6-(1-D-ribitylamino)uracil + L-3,4-Dihydroxybutan-2-one 4-phosphate <=> 6,7-Dimethyl-8-(D-ribityl)lumazine. 5-Amino-6-(1-D-ribitylamino)uracil + L-3,4-Dihydroxybutan-2-one 4-phosphate <=> 6,7-Dimethyl-8-(D-ribityl)lumazine + 2 H2O + Orthophosphate (R04457, EC 2.5.1.78). Catalysed by 6,7-dimethyl-8-ribityllumazine synthase: DTQ13_03940.
Step 7: 6,7-Dimethyl-8-(D-ribityl)lumazine <=> Riboflavin. 2 6,7-Dimethyl-8-(D-ribityl)lumazine <=> Riboflavin + 5-Amino-6-(1-D-ribitylamino)uracil (R00066, EC 2.5.1.9). Catalysed by riboflavin synthase: DTQ13_03950.
Step 8: Riboflavin <=> FMN. ATP + Riboflavin <=> ADP + FMN (R00549, EC 2.7.1.26). Catalysed by riboflavin kinase / FMN adenylyltransferase: DTQ13_03525.
Step 9: FMN <=> FAD. ATP + FMN <=> Diphosphate + FAD (R00161, EC 2.7.7.2). Catalysed by riboflavin kinase / FMN adenylyltransferase: DTQ13_03525.

Methionine biosynthesis, aspartate => homoserine => methionine (module M00017, partly present)
Step 1: L-Aspartate <=> 4-Phospho-L-aspartate. Reaction R00480 (DTQ13_00585), as in step 1 of module M00016.
Step 2: 4-Phospho-L-aspartate <=> L-Aspartate 4-semialdehyde. Reaction R02291 (DTQ13_05585), as in step 2 of module M00016.
Step 3: L-Aspartate 4-semialdehyde <=> L-Homoserine. Reaction R01773 (DTQ13_05230), as in step 3 of module M00018. Alternatively: Reaction R01775 (DTQ13_05230), as in step 3 of module M00018.
Step 4: L-Homoserine <=> O-Succinyl-L-homoserine. Succinyl-CoA + L-Homoserine <=> CoA + O-Succinyl-L-homoserine (R01777, EC 2.3.1.46). Catalysed by homoserine O-acetyltransferase/O-succinyltransferase: DTQ13_01355.
Step 5: O-Succinyl-L-homoserine <=> L-Cystathionine. Reaction R03260. No gene is listed for this step.
Step 6: From the product of step 3: L-Homoserine <=> O-Phospho-L-homoserine. Reaction R01771 (DTQ13_01175), as in step 4 of module M00018.
Step 7: O-Phospho-L-homoserine <=> L-Cystathionine. Reaction R13363. No gene is listed for this step.
Step 8: L-Cystathionine <=> L-Homocysteine. L-Cystathionine + H2O <=> L-Homocysteine + Ammonia + Pyruvate (R01286, EC 4.4.1.13). Catalysed by cysteine-S-conjugate beta-lyase: metC (DTQ13_08115).
Step 9: L-Homocysteine <=> L-Methionine. 5-Methyltetrahydropteroyltri-L-glutamate + L-Homocysteine <=> Tetrahydropteroyltri-L-glutamate + L-Methionine (R04405, EC 2.1.1.14). Catalysed by 5-methyltetrahydropteroyltriglutamate--homocysteine methyltransferase: DTQ13_03115.

C5 isoprenoid biosynthesis, non-mevalonate pathway (module M00096, partly present)
Step 1: D-Glyceraldehyde 3-phosphate + Pyruvate <=> 1-Deoxy-D-xylulose 5-phosphate. Pyruvate + D-Glyceraldehyde 3-phosphate <=> 1-Deoxy-D-xylulose 5-phosphate + CO2 (R05636, EC 2.2.1.7). Catalysed by 1-deoxy-D-xylulose-5-phosphate synthase: DTQ13_01500.
Step 2: 1-Deoxy-D-xylulose 5-phosphate <=> 2-C-Methyl-D-erythritol 4-phosphate. 2-C-Methyl-D-erythritol 4-phosphate + NADP+ <=> 1-Deoxy-D-xylulose 5-phosphate + NADPH + H+ (R05688, EC 1.1.1.267). Catalysed by 1-deoxy-D-xylulose-5-phosphate reductoisomerase: DTQ13_07480.
Step 3: 2-C-Methyl-D-erythritol 4-phosphate <=> 4-(Cytidine 5'-diphospho)-2-C-methyl-D-erythritol. 2-C-Methyl-D-erythritol 4-phosphate + CTP <=> 4-(Cytidine 5'-diphospho)-2-C-methyl-D-erythritol + Diphosphate (R05633, EC 2.7.7.60). Catalysed by 2-C-methyl-D-erythritol 4-phosphate cytidylyltransferase / 2-C-methyl-D-erythritol 2,4-cyclodiphosphate synthase: DTQ13_06730.
Step 4: 4-(Cytidine 5'-diphospho)-2-C-methyl-D-erythritol <=> 2-Phospho-4-(cytidine 5'-diphospho)-2-C-methyl-D-erythritol. 4-(Cytidine 5'-diphospho)-2-C-methyl-D-erythritol + ATP <=> 2-Phospho-4-(cytidine 5'-diphospho)-2-C-methyl-D-erythritol + ADP (R05634, EC 2.7.1.148). Catalysed by 4-diphosphocytidyl-2-C-methyl-D-erythritol kinase: DTQ13_02265.
Step 5: 2-Phospho-4-(cytidine 5'-diphospho)-2-C-methyl-D-erythritol <=> 2-C-Methyl-D-erythritol 2,4-cyclodiphosphate. 2-Phospho-4-(cytidine 5'-diphospho)-2-C-methyl-D-erythritol <=> 2-C-Methyl-D-erythritol 2,4-cyclodiphosphate + CMP (R05637, EC 4.6.1.12). Catalysed by 2-C-methyl-D-erythritol 4-phosphate cytidylyltransferase / 2-C-methyl-D-erythritol 2,4-cyclodiphosphate synthase: DTQ13_06730.
Step 6: 2-C-Methyl-D-erythritol 2,4-cyclodiphosphate <=> 1-Hydroxy-2-methyl-2-butenyl 4-diphosphate. 2-C-Methyl-D-erythritol 2,4-cyclodiphosphate + 2 Reduced ferredoxin <=> 1-Hydroxy-2-methyl-2-butenyl 4-diphosphate + H2O + 2 Oxidized ferredoxin (R08689, EC 1.17.7.1). Catalysed by (E)-4-hydroxy-3-methylbut-2-enyl-diphosphate synthase: DTQ13_00570. Alternatively: 1-Hydroxy-2-methyl-2-butenyl 4-diphosphate + H2O + Oxidized flavodoxin <=> 2-C-Methyl-D-erythritol 2,4-cyclodiphosphate + Reduced flavodoxin (R10859, EC 1.17.7.3). Catalysed by (E)-4-hydroxy-3-methylbut-2-enyl-diphosphate synthase: DTQ13_00570.
Step 7: 1-Hydroxy-2-methyl-2-butenyl 4-diphosphate <=> Isopentenyl diphosphate. 1-Hydroxy-2-methyl-2-butenyl 4-diphosphate + 2 Reduced ferredoxin + 2 H+ <=> Isopentenyl diphosphate + 2 Oxidized ferredoxin + H2O (R05884, EC 1.17.7.4). Catalysed by 4-hydroxy-3-methylbut-2-en-1-yl diphosphate reductase: DTQ13_01180.
Step 8: Isopentenyl diphosphate <=> Dimethylallyl diphosphate. Reaction R01123. No gene is listed for this step.

Citrate cycle (TCA cycle, Krebs cycle) (module M00009, partly present)
Step 1: Acetyl-CoA + Oxaloacetate <=> Citrate. Reaction R00351 (DTQ13_06990), as in step 1 of module M00010.
Step 2: Citrate <=> Isocitrate. Reaction R01325 (acnA), as in step 2 of module M00010. Then: Reaction R01900 (acnA), as in step 2 of module M00010. Alternatively: Reaction R01324 (acnA), as in step 2 of module M00010.
Step 3: Isocitrate <=> 2-Oxoglutarate. Reaction R00709 (DTQ13_06985), as in step 3 of module M00010.
Step 4: 2-Oxoglutarate + Enzyme N6-(lipoyl)lysine => [Dihydrolipoyllysine-residue succinyltransferase] S-succinyldihydrolipoyllysine. 2-Oxoglutarate + Thiamin diphosphate <=> 3-Carboxy-1-hydroxypropyl-ThPP + CO2 (R00621, EC 1.2.4.2). Catalysed by 2-oxoglutarate dehydrogenase E1 component: DTQ13_05575. Then: 3-Carboxy-1-hydroxypropyl-ThPP + Enzyme N6-(lipoyl)lysine <=> [Dihydrolipoyllysine-residue succinyltransferase] S-succinyldihydrolipoyllysine + Thiamin diphosphate (R03316, EC 1.2.4.2). Catalysed by 2-oxoglutarate dehydrogenase E1 component: DTQ13_05575. Alternatively: 2-Oxoglutarate + Enzyme N6-(lipoyl)lysine <=> [Dihydrolipoyllysine-residue succinyltransferase] S-succinyldihydrolipoyllysine + CO2 (R01700, EC 1.2.4.2). Catalysed by 2-oxoglutarate dehydrogenase E1 component: DTQ13_05575.
Step 5: [Dihydrolipoyllysine-residue succinyltransferase] S-succinyldihydrolipoyllysine => Succinyl-CoA + Enzyme N6-(dihydrolipoyl)lysine. Succinyl-CoA + Enzyme N6-(dihydrolipoyl)lysine <=> CoA + [Dihydrolipoyllysine-residue succinyltransferase] S-succinyldihydrolipoyllysine (R02570, EC 2.3.1.61). Catalysed by 2-oxoglutarate dehydrogenase E2 component (dihydrolipoamide succinyltransferase): sucB (DTQ13_04300).
Step 6: Enzyme N6-(dihydrolipoyl)lysine <=> Enzyme N6-(lipoyl)lysine. Enzyme N6-(dihydrolipoyl)lysine + NAD+ <=> Enzyme N6-(lipoyl)lysine + NADH + H+ (R07618, EC 1.8.1.4). Catalysed by dihydrolipoyl dehydrogenase: lpdA (DTQ13_08335).
Step 7: Succinyl-CoA <=> Succinate. Reaction R00405 or R00432 or R00727 or R10343. No gene is listed for this step.
Step 8: Succinate <=> Fumarate. Reaction R02164. No gene is listed for this step.
Step 9: Fumarate <=> (S)-Malate. (S)-Malate <=> Fumarate + H2O (R01082, EC 4.2.1.2). Catalysed by fumarate hydratase, class II: DTQ13_06625.
Step 10: (S)-Malate <=> Oxaloacetate. Reaction R00342 or R00361. No gene is listed for this step.

De novo pyrimidine biosynthesis, glutamine (+ PRPP) => UMP (module M00051, partly present)
Step 1: L-Glutamine <=> Carbamoyl phosphate. 2 ATP + L-Glutamine + HCO3- + H2O <=> 2 ADP + Orthophosphate + L-Glutamate + Carbamoyl phosphate (R00575, EC 6.3.5.5). Catalysed by carbamoyl-phosphate synthase large subunit: DTQ13_01785; carbamoyl-phosphate synthase small subunit: DTQ13_01780.
Step 2: Carbamoyl phosphate <=> N-Carbamoyl-L-aspartate. Carbamoyl phosphate + L-Aspartate <=> Orthophosphate + N-Carbamoyl-L-aspartate (R01397, EC 2.1.3.2). Catalysed by aspartate carbamoyltransferase catalytic subunit: DTQ13_06315.
Step 3: N-Carbamoyl-L-aspartate <=> (S)-Dihydroorotate. (S)-Dihydroorotate + H2O <=> N-Carbamoyl-L-aspartate (R01993, EC 3.5.2.3). Catalysed by dihydroorotase: DTQ13_00425, DTQ13_06310.
Step 4: (S)-Dihydroorotate <=> Orotate. (S)-Dihydroorotate + Quinone <=> Orotate + Hydroquinone (R01868, EC 1.3.5.2). Catalysed by dihydroorotate dehydrogenase: DTQ13_03045.
Step 5: Orotate + 5-Phospho-alpha-D-ribose 1-diphosphate <=> Orotidine 5'-phosphate. Orotidine 5'-phosphate + Diphosphate <=> Orotate + 5-Phospho-alpha-D-ribose 1-diphosphate (R01870, EC 2.4.2.10). Catalysed by orotate phosphoribosyltransferase: DTQ13_00310.
Step 6: Orotidine 5'-phosphate <=> UMP. Orotidine 5'-phosphate <=> UMP + CO2 (R00965, EC 4.1.1.23). Catalysed by orotidine-5'-phosphate decarboxylase: DTQ13_08940.

Siroheme biosynthesis, glutamyl-tRNA => siroheme (module M00846, partly present)
Step 1: L-Glutamyl-tRNA(Glu) <=> (S)-4-Amino-5-oxopentanoate. Reaction R04109. No gene is listed for this step.
Step 2: (S)-4-Amino-5-oxopentanoate <=> 5-Aminolevulinate. Reaction R02272. No gene is listed for this step.
Step 3: 5-Aminolevulinate <=> Porphobilinogen. Reaction R00036 (DTQ13_08415), as in step 4 of module M00121.
Step 4: Porphobilinogen <=> Hydroxymethylbilane. Reaction R00084 (DTQ13_07790), as in step 5 of module M00121.
Step 5: Hydroxymethylbilane <=> Uroporphyrinogen III. Reaction R03165 (DTQ13_07795), as in step 6 of module M00121.
Step 6: Uroporphyrinogen III <=> Precorrin 2. 2 S-Adenosyl-L-methionine + Uroporphyrinogen III <=> 2 S-Adenosyl-L-homocysteine + Precorrin 2 (R03194, EC 2.1.1.107). Catalysed by uroporphyrin-III C-methyltransferase / precorrin-2 dehydrogenase / sirohydrochlorin ferrochelatase: cobA (DTQ13_05095).
Step 7: Precorrin 2 <=> Sirohydrochlorin. Precorrin 2 + NAD+ <=> Sirohydrochlorin + NADH + H+ (R03947, EC 1.3.1.76). Catalysed by uroporphyrin-III C-methyltransferase / precorrin-2 dehydrogenase / sirohydrochlorin ferrochelatase: cobA.
Step 8: Sirohydrochlorin <=> Siroheme. Siroheme + 2 H+ <=> Fe2+ + Sirohydrochlorin (R02864, EC 4.99.1.4). Catalysed by uroporphyrin-III C-methyltransferase / precorrin-2 dehydrogenase / sirohydrochlorin ferrochelatase: cobA.

Ubiquinone biosynthesis, prokaryotes, chorismate (+ polyprenyl-PP) => ubiquinol (module M00117, partly present)
Step 1: Chorismate <=> 4-Hydroxybenzoate. Reaction R01302. No gene is listed for this step.
Step 2: 4-Hydroxybenzoate + all-trans-Polyprenyl diphosphate <=> 4-Hydroxy-3-polyprenylbenzoate. all-trans-Polyprenyl diphosphate + 4-Hydroxybenzoate <=> 4-Hydroxy-3-polyprenylbenzoate + Diphosphate (R05000, EC 2.5.1.39). Catalysed by 4-hydroxybenzoate polyprenyltransferase: ubiA (DTQ13_00390).
Step 3: 4-Hydroxy-3-polyprenylbenzoate <=> 2-Polyprenylphenol. Reaction R04985. No gene is listed for this step.
Step 4: 2-Polyprenylphenol <=> 2-Polyprenyl-6-hydroxyphenol. Reaction R08768. No gene is listed for this step.
Step 5: 2-Polyprenyl-6-hydroxyphenol <=> 2-Polyprenyl-6-methoxyphenol. 2-Polyprenyl-6-hydroxyphenol + S-Adenosyl-L-methionine <=> 2-Polyprenyl-6-methoxyphenol + S-Adenosyl-L-homocysteine (R08769, EC 2.1.1.222). Catalysed by 2-polyprenyl-6-hydroxyphenyl methylase / 3-demethylubiquinone-9 3-methyltransferase: DTQ13_00590.
Step 6: 2-Polyprenyl-6-methoxyphenol <=> 2-Methoxy-6-all-trans-polyprenyl-1,4-benzoquinol. 2-Polyprenyl-6-methoxyphenol + Oxygen <=> 2-Methoxy-6-all-trans-polyprenyl-1,4-benzoquinol + H2O (R12658, EC 1.14.13.-). Catalysed by 2-octaprenyl-6-methoxyphenol hydroxylase: DTQ13_02285.
Step 7: 2-Methoxy-6-all-trans-polyprenyl-1,4-benzoquinol <=> 5-Methoxy-2-methyl-3-(all-trans-polyprenyl)benzene-1,4-diol. S-Adenosyl-L-methionine + 2-Methoxy-6-all-trans-polyprenyl-1,4-benzoquinol <=> S-Adenosyl-L-homocysteine + 5-Methoxy-2-methyl-3-(all-trans-polyprenyl)benzene-1,4-diol (R09737, EC 2.1.1.201). Catalysed by demethylmenaquinone methyltransferase / 2-methoxy-6-polyprenyl-1,4-benzoquinol methylase: DTQ13_09160.
Step 8: 5-Methoxy-2-methyl-3-(all-trans-polyprenyl)benzene-1,4-diol <=> 3-Demethylubiquinol. Reaction R12067. No gene is listed for this step.
Step 9: 3-Demethylubiquinol <=> Ubiquinol. S-Adenosyl-L-methionine + 3-Demethylubiquinol <=> S-Adenosyl-L-homocysteine + Ubiquinol (R12657, EC 2.1.1.64). Catalysed by 2-polyprenyl-6-hydroxyphenyl methylase / 3-demethylubiquinone-9 3-methyltransferase: DTQ13_00590.

Pyridoxal phosphate biosynthesis, erythrose-4P => pyridoxal-P (module M00124, partly present)
Step 1: D-Erythrose 4-phosphate <=> 4-Phospho-D-erythronate. Reaction R01825. No gene is listed for this step.
Step 2: 4-Phospho-D-erythronate <=> 2-Oxo-3-hydroxy-4-phosphobutanoate. Reaction R04210. No gene is listed for this step.
Step 3: 2-Oxo-3-hydroxy-4-phosphobutanoate <=> O-Phospho-4-hydroxy-L-threonine. O-Phospho-4-hydroxy-L-threonine + 2-Oxoglutarate <=> 2-Oxo-3-hydroxy-4-phosphobutanoate + L-Glutamate (R05085, EC 2.6.1.52). Catalysed by phosphoserine aminotransferase: DTQ13_03335.
Step 4: O-Phospho-4-hydroxy-L-threonine <=> 2-Amino-3-oxo-4-phosphonooxybutyrate. O-Phospho-4-hydroxy-L-threonine + NAD+ <=> 2-Amino-3-oxo-4-phosphonooxybutyrate + NADH + H+ (R05681, EC 1.1.1.262). Catalysed by 4-hydroxythreonine-4-phosphate dehydrogenase: DTQ13_08960.
Step 5: 2-Amino-3-oxo-4-phosphonooxybutyrate <=> 3-Amino-2-oxopropyl phosphate. 2-Amino-3-oxo-4-phosphonooxybutyrate <=> 3-Amino-2-oxopropyl phosphate + CO2 (R07406, EC 1.1.1.262). Catalysed by 4-hydroxythreonine-4-phosphate dehydrogenase: DTQ13_08960.
Step 6: 3-Amino-2-oxopropyl phosphate <=> Pyridoxine phosphate. 3-Amino-2-oxopropyl phosphate + 1-Deoxy-D-xylulose 5-phosphate <=> Pyridoxine phosphate + Orthophosphate + 2 H2O (R05838, EC 2.6.99.2). Catalysed by pyridoxine 5-phosphate synthase: DTQ13_08965.
Step 7: Pyridoxine phosphate <=> Pyridoxal phosphate. Pyridoxine phosphate + Oxygen <=> Hydrogen peroxide + Pyridoxal phosphate (R00278, EC 1.4.3.5). Catalysed by pyridoxamine 5'-phosphate oxidase: pdxH (DTQ13_06470).

NAD biosynthesis, aspartate => quinolinate => NAD (module M00115, partly present)
Step 1: L-Aspartate <=> Iminoaspartate. L-Aspartate + Oxygen <=> Iminoaspartate + Hydrogen peroxide (R00481, EC 1.4.3.16). Catalysed by L-aspartate oxidase: DTQ13_01625.
Step 2: Iminoaspartate <=> Quinolinate. Quinolinate + 2 H2O + Orthophosphate <=> Iminoaspartate + Glycerone phosphate (R04292, EC 2.5.1.72). Catalysed by quinolinate synthase: DTQ13_01620.
Step 3: Quinolinate <=> Nicotinate D-ribonucleotide. Nicotinate D-ribonucleotide + Diphosphate + CO2 <=> Quinolinate + 5-Phospho-alpha-D-ribose 1-diphosphate (R03348, EC 2.4.2.19). Catalysed by nicotinate-nucleotide pyrophosphorylase (carboxylating): nadC (DTQ13_01630).
Step 4: Nicotinate D-ribonucleotide <=> Deamino-NAD+. ATP + Nicotinate D-ribonucleotide <=> Diphosphate + Deamino-NAD+ (R03005, EC 2.7.7.18). Catalysed by nicotinate-nucleotide adenylyltransferase: DTQ13_04580.
Step 5: Deamino-NAD+ <=> NAD+. Reaction R00189 or R00257. No gene is listed for this step.

Assimilatory sulfate reduction, sulfate => H2S (module M00176, partly present)
Step 1: Sulfate <=> Adenylyl sulfate. ATP + Sulfate <=> Diphosphate + Adenylyl sulfate (R00529, EC 2.7.7.4). Catalysed by bifunctional enzyme CysN/CysC: cysC (DTQ13_05500); sulfate adenylyltransferase subunit 2: DTQ13_05495.
Step 2: Adenylyl sulfate <=> 3'-Phosphoadenylyl sulfate. ATP + Adenylyl sulfate <=> ADP + 3'-Phosphoadenylyl sulfate (R00509, EC 2.7.1.25). Catalysed by bifunctional enzyme CysN/CysC: cysC.
Step 3: 3'-Phosphoadenylyl sulfate <=> Sulfite. Thioredoxin + 3'-Phosphoadenylyl sulfate <=> Thioredoxin disulfide + Sulfite + Adenosine 3',5'-bisphosphate (R02021, EC 1.8.4.8). Catalysed by phosphoadenosine phosphosulfate reductase: DTQ13_05490.
Step 4: Sulfite <=> Hydrogen sulfide. Hydrogen sulfide + 3 NADP+ + 3 H2O <=> Sulfite + 3 NADPH + 3 H+ (R00858, EC 1.8.1.2). Catalysed by sulfite reductase (NADPH) hemoprotein beta-component: DTQ13_05105.

Tyrosine biosynthesis, chorismate => HPP => tyrosine (module M00025, partly present)
Step 1: Chorismate <=> Prephenate. Reaction R01715 (DTQ13_00280), as in step 1 of module M00024.
Step 2: Prephenate <=> 3-(4-Hydroxyphenyl)pyruvate. Prephenate + NAD+ <=> 3-(4-Hydroxyphenyl)pyruvate + CO2 + NADH + H+ (R01728, EC 1.3.1.12). Catalysed by cyclohexadieny/prephenate dehydrogenase: DTQ13_08040.
Step 3: 3-(4-Hydroxyphenyl)pyruvate <=> L-Tyrosine. L-Tyrosine + 2-Oxoglutarate <=> 3-(4-Hydroxyphenyl)pyruvate + L-Glutamate (R00734, EC 2.6.1.1, 2.6.1.57, 2.6.1.9). Catalysed by aspartate aminotransferase: DTQ13_01235, DTQ13_01240; histidinol-phosphate aminotransferase: DTQ13_06880; aromatic-amino-acid transaminase: DTQ13_05545.

Methionine degradation (module M00035, partly present)
Step 1: L-Methionine <=> S-Adenosyl-L-methionine. Orthophosphate + Diphosphate + S-Adenosyl-L-methionine <=> ATP + L-Methionine + H2O (R00177, EC 2.5.1.6). Catalysed by S-adenosylmethionine synthetase: DTQ13_05625.
Step 2: S-Adenosyl-L-methionine <=> S-Adenosyl-L-homocysteine. S-Adenosyl-L-methionine + DNA cytosine <=> S-Adenosyl-L-homocysteine + 5-Methylcytosine in DNA (R04858, EC 2.1.1.37). Catalysed by DNA (cytosine-5)-methyltransferase 1: dcm (DTQ13_06380).
Step 3: S-Adenosyl-L-homocysteine <=> L-Homocysteine. S-Adenosyl-L-homocysteine + H2O <=> Adenosine + L-Homocysteine (R00192, EC 3.13.2.1). Catalysed by adenosylhomocysteinase: DTQ13_04310.
Step 4: L-Serine + L-Homocysteine <=> L-Cystathionine. Reaction R01290. No gene is listed for this step.

CMP-KDO biosynthesis, ribulose-5P => CMP-KDO (module M00063, partly present)
Step 1: D-Ribulose 5-phosphate <=> D-Arabinose 5-phosphate. D-Arabinose 5-phosphate <=> D-Ribulose 5-phosphate (R01530, EC 5.3.1.13). Catalysed by arabinose-5-phosphate isomerase: DTQ13_07630.
Step 2: D-Arabinose 5-phosphate <=> 3-Deoxy-D-manno-octulosonate 8-phosphate. 3-Deoxy-D-manno-octulosonate 8-phosphate + Orthophosphate <=> Phosphoenolpyruvate + D-Arabinose 5-phosphate + H2O (R03254, EC 2.5.1.55). Catalysed by 2-dehydro-3-deoxyphosphooctonate aldolase (KDO 8-P synthase): DTQ13_08275.
Step 3: 3-Deoxy-D-manno-octulosonate 8-phosphate <=> 3-Deoxy-D-manno-octulosonate. Reaction R03350. No gene is listed for this step.
Step 4: 3-Deoxy-D-manno-octulosonate <=> CMP-3-deoxy-D-manno-octulosonate. CTP + 3-Deoxy-D-manno-octulosonate <=> Diphosphate + CMP-3-deoxy-D-manno-octulosonate (R03351, EC 2.7.7.38). Catalysed by 3-deoxy-manno-octulosonate cytidylyltransferase (CMP-KDO synthetase): DTQ13_08135.

ADP-LDmanHep biosynthesis, sedoheptulose-7P => ADP-LDmanHep (module M00064, partly present)
Step 1: Sedoheptulose 7-phosphate <=> D-glycero-beta-D-manno-Heptose 7-phosphate. Reaction R05645. No gene is listed for this step.
Step 2: D-glycero-beta-D-manno-Heptose 7-phosphate <=> D-glycero-beta-D-manno-Heptose 1,7-bisphosphate. ATP + D-glycero-beta-D-manno-Heptose 7-phosphate <=> ADP + D-glycero-beta-D-manno-Heptose 1,7-bisphosphate (R05646, EC 2.7.1.167). Catalysed by D-beta-D-heptose 7-phosphate kinase / D-beta-D-heptose 1-phosphate adenosyltransferase: rfaE2 (DTQ13_07575).
Step 3: D-glycero-beta-D-manno-Heptose 1,7-bisphosphate <=> D-glycero-beta-D-manno-Heptose 1-phosphate. Reaction R05647. No gene is listed for this step.
Step 4: D-glycero-beta-D-manno-Heptose 1-phosphate <=> ADP-D-glycero-beta-D-manno-heptose. ATP + D-glycero-beta-D-manno-Heptose 1-phosphate <=> Diphosphate + ADP-D-glycero-beta-D-manno-heptose (R05644, EC 2.7.7.70). Catalysed by D-beta-D-heptose 7-phosphate kinase / D-beta-D-heptose 1-phosphate adenosyltransferase: rfaE2.
Step 5: ADP-D-glycero-beta-D-manno-heptose <=> ADP-L-glycero-beta-D-manno-heptose (R05176, EC 5.1.3.20). Catalysed by ADP-L-glycero-D-manno-heptose 6-epimerase: rfaD (DTQ13_04550).

C1-unit interconversion, prokaryotes (module M00140, partly present)
Step 1: Tetrahydrofolate <=> 5,10-Methylenetetrahydrofolate. 5,10-Methylenetetrahydrofolate + Glycine + H2O <=> Tetrahydrofolate + L-Serine (R00945, EC 2.1.2.1). Catalysed by glycine hydroxymethyltransferase: DTQ13_08435.
Step 2: 5,10-Methylenetetrahydrofolate <=> 5,10-Methenyltetrahydrofolate. 5,10-Methylenetetrahydrofolate + NADP+ <=> 5,10-Methenyltetrahydrofolate + NADPH (R01220, EC 1.5.1.5). Catalysed by methylenetetrahydrofolate dehydrogenase (NADP+) / methenyltetrahydrofolate cyclohydrolase: DTQ13_05950.
Step 3: 5,10-Methenyltetrahydrofolate <=> 10-Formyltetrahydrofolate. 5,10-Methenyltetrahydrofolate + H2O <=> 10-Formyltetrahydrofolate + H+ (R01655, EC 3.5.4.9). Catalysed by methylenetetrahydrofolate dehydrogenase (NADP+) / methenyltetrahydrofolate cyclohydrolase: DTQ13_05950.
Step 4: 10-Formyltetrahydrofolate <=> Tetrahydrofolate. Reaction R00943. No gene is listed for this step.

Pantothenate biosynthesis, valine/L-aspartate => pantothenate (module M00119, partly present)
Step 1: L-Valine <=> 3-Methyl-2-oxobutanoic acid. Reaction R01214 (DTQ13_02980), as in step 5 of module M00019.
Step 2: 3-Methyl-2-oxobutanoic acid <=> 2-Dehydropantoate. 5,10-Methylenetetrahydrofolate + 3-Methyl-2-oxobutanoic acid + H2O <=> Tetrahydrofolate + 2-Dehydropantoate (R01226, EC 2.1.2.11). Catalysed by 3-methyl-2-oxobutanoate hydroxymethyltransferase: panB (DTQ13_04395).
Step 3: 2-Dehydropantoate <=> (R)-Pantoate. Reaction R02472. No gene is listed for this step.
Step 4: New starting compound: L-Aspartate <=> beta-Alanine. Reaction R00489. No gene is listed for this step.
Step 5: (R)-Pantoate + beta-Alanine <=> Pantothenate. ATP + (R)-Pantoate + beta-Alanine <=> AMP + Diphosphate + Pantothenate (R02473, EC 6.3.2.1). Catalysed by pantoate--beta-alanine ligase: DTQ13_06935.

Coenzyme A biosynthesis, pantothenate => CoA (module M00120, partly present)
Step 1: Pantothenate <=> D-4'-Phosphopantothenate. ATP + Pantothenate <=> ADP + D-4'-Phosphopantothenate (R03018, EC 2.7.1.33). Catalysed by type III pantothenate kinase: DTQ13_00690.
Step 2: D-4'-Phosphopantothenate <=> (R)-4'-Phosphopantothenoyl-L-cysteine. Reaction R04230 or R04231. No gene is listed for this step.
Step 3: (R)-4'-Phosphopantothenoyl-L-cysteine <=> Pantetheine 4'-phosphate. Reaction R03269. No gene is listed for this step.
Step 4: Pantetheine 4'-phosphate <=> Dephospho-CoA. ATP + Pantetheine 4'-phosphate <=> Diphosphate + Dephospho-CoA (R03035, EC 2.7.7.3). Catalysed by pantetheine-phosphate adenylyltransferase: DTQ13_05355.
Step 5: Dephospho-CoA <=> CoA. ATP + Dephospho-CoA <=> ADP + CoA (R00130, EC 2.7.1.24). Catalysed by dephospho-CoA kinase: DTQ13_00440.

Isoleucine biosynthesis, pyruvate => 2-oxobutanoate (module M00535, partly present)
Step 1: Pyruvate <=> (R)-2-Methylmalate. Reaction R07399. No gene is listed for this step.
Step 2: (R)-2-Methylmalate <=> 2-Methylmaleate. (R)-2-Methylmalate <=> 2-Methylmaleate + H2O (R03896, EC 4.2.1.35). Catalysed by 3-isopropylmalate/(R)-2-methylmalate dehydratase large subunit: leuC; 3-isopropylmalate/(R)-2-methylmalate dehydratase small subunit: leuD.
Step 3: 2-Methylmaleate <=> D-erythro-3-Methylmalate. 2-Methylmaleate + H2O <=> D-erythro-3-Methylmalate (R03898, EC 4.2.1.35). Catalysed by 3-isopropylmalate/(R)-2-methylmalate dehydratase large subunit: leuC; 3-isopropylmalate/(R)-2-methylmalate dehydratase small subunit: leuD.
Step 4: D-erythro-3-Methylmalate <=> 2-Oxobutanoate. 2-Oxobutanoate + CO2 + NADH + H+ <=> D-erythro-3-Methylmalate + NAD+ (R00994, EC 1.1.1.85). Catalysed by 3-isopropylmalate dehydrogenase: leuB.

Glycine cleavage system (module M00621, partly present)
Step 1: Glycine + Lipoylprotein <=> [Protein]-S8-aminomethyldihydrolipoyllysine + CO2. Reaction R03425. No gene is listed for this step.
Step 2: [Protein]-S8-aminomethyldihydrolipoyllysine + Tetrahydrofolate <=> Dihydrolipoylprotein + 5,10-Methylenetetrahydrofolate + Ammonia (R04125, EC 2.1.2.10). Catalysed by glycine cleavage system T protein (aminomethyltransferase): gcvT (DTQ13_04400).
Step 3: Dihydrolipoylprotein <=> Lipoylprotein. Dihydrolipoylprotein + NAD+ <=> Lipoylprotein + NADH + H+ (R03815, EC 1.8.1.4). Catalysed by dihydrolipoyl dehydrogenase: lpdA.
